NAD Metabolism in Christensenella massiliensis Marseille P2438
Subsystem of EMBL GEMs Christensenella massiliensis Marseille P2438, a genome-scale metabolic model of Christensenella massiliensis Marseille P2438. It holds 5 reactions and 3 genes.
The model file names no subsystems; reactions are grouped by the subsystem or pathway that their identifiers have in BiGG, VMH, KEGG or MetaCyc, so a group may be only a fragment of its pathway.

1. Nicotinate-mononucleotide adenylyltransferase, EC 6.3.5.1
   ATP + Deamino-NAD+ + L-Glutamine + H2O → AMP + L-Glutamate + H+ + Nicotinamide adenine dinucleotide + Diphosphate  (cytosol)
   Genes: WP_079546826.1

2. Nicotinamide ribonucleotide phosphohydrolase, EC 3.1.3.5
   H2O + NMN → Phosphate + N Ribosylnicotinamide C11H15N2O5  (cytosol)
   Genes: WP_079546806.1

3. Purine nucleoside phosphorylase, EC 2.4.2.1
   Phosphate + N Ribosylnicotinamide C11H15N2O5 ⇌ H+ + Nicotinamide + Alpha-D-Ribose 1-phosphate  (cytosol)
   Genes: WP_079547560.1

4. Nucleotide phosphatase, EC 2.4.2.1
   H+ + Nicotinate + Alpha-D-Ribose 1-phosphate → Phosphate + Nicotinate D-ribonucleoside  (cytosol)
   Genes: WP_079547560.1

5. Nicotinate D-ribonucleotide synthase (ATP), EC 2.7.1.173
   ATP + Nicotinate D-ribonucleoside → ADP + H+ + Nicotinate D-ribonucleotide  (cytosol)
   Genes: WP_079546806.1

Genes: WP_079546826.1, WP_079546806.1, WP_079547560.1